One subsystem of Lactobacillus plantarum strain AG30 (Tjmoutinho/Lactobacillus), a genome-scale metabolic model of Lactiplantibacillus plantarum: 9 reactions and 19 genes.
The model file names no subsystems; reactions are grouped by the subsystem or pathway that their identifiers have in BiGG, VMH, KEGG or MetaCyc, so a group may be only a fragment of its pathway.

reaction | equation | compartment | EC | gene rule | PMID
(R)-Lactate:ferricytochrome-c 2-oxidoreductase | 2 Cytochrome c3+ + D-Lactate <=> Pyruvate + 2 H+ + 2 Cytochrome c2+ | cytosol | 1.1.2.4 | 1590_._141_._peg_._234 or 1590_._141_._peg_._564 | -
Pyruvate:oxygen 2-oxidoreductase (phosphorylating) | O2 + Phosphate + Pyruvate + H+ => CO2 + H2O2 + Acetylphosphate | cytosol | 1.2.3.3 | 1590_._141_._peg_._1770 or 1590_._141_._peg_._1772 or 1590_._141_._peg_._2613 or 1590_._141_._peg_._582 or 1590_._141_._peg_._584 | -
ATP:pyruvate,water phosphotransferase | H2O + ATP + Pyruvate => Phosphate + AMP + Phosphoenolpyruvate + 3 H+ | cytosol | 2.7.9.2 | 1590_._141_._peg_._3100 | -
(R)-Lactate:NAD+ oxidoreductase | NAD + D-Lactate <=> NADH + Pyruvate + H+ | cytosol | 1.1.1.28 | (1590_._141_._peg_._234 or 1590_._141_._peg_._564) or (1590_._141_._peg_._234 or 1590_._141_._peg_._564) | -
(S)-Lactate:ferricytochrome-c 2-oxidoreductase | 2 Cytochrome c3+ + L-Lactate <=> Pyruvate + 2 H+ + 2 Cytochrome c2+ | cytosol | 1.1.2.3 | 1590_._141_._peg_._119 or 1590_._141_._peg_._1291 or 1590_._141_._peg_._1422 or 1590_._141_._peg_._2852 or 1590_._141_._peg_._3420 or 1590_._141_._peg_._371 | -
Acetyl-CoA:formate C-acetyltransferase | Acetyl-CoA + Formate <=> CoA + Pyruvate | cytosol | 2.3.1.54 | 1590_._141_._peg_._1977 or 1590_._141_._peg_._1976 | -
oxaloacetate carboxy-lyase (pyruvate-forming) | Oxaloacetate + H+ => CO2 + Pyruvate | cytosol | 1.1.1.38, 1.1.1.40, 4.1.1.112 | 1590_._141_._peg_._1048 | -
(S)-malate:NAD+ oxidoreductase (decarboxylating) | NAD + L-Malate => NADH + CO2 + Pyruvate | cytosol | 1.1.1.38, 1.1.1.39 | 1590_._141_._peg_._356 | -
(S)-Malate:NADP+ oxidoreductase(oxaloacetate-decarboxylating) | NADP + L-Malate => NADPH + CO2 + Pyruvate | cytosol | 1.1.1.40 | 1590_._141_._peg_._368 | -

Subsystem: Pyruvate metabolism